The Consensus Genome-Scale Metabolic Model of Yeast (hongzhonglu/digital_cell_course): Arachidonic acid metabolism
Organism: Saccharomyces cerevisiae S288C
6 reactions and 1 gene.

- H2O + leukotriene A4 <-> (5S,6S)-di-HETE in the cytoplasm. leukotriene A4 hydrolase (EC 3.3.2.6), encoded by LAP2 [YNL045W]. PMID 11601994.
- H2O + leukotriene A4 <-> (5S,6S)-di-HETE in the nucleus. leukotriene A4 hydrolase (EC 3.3.2.6), encoded by LAP2 [YNL045W]. PMID 11601994.
- H2O + leukotriene A4 <-> Delta(6)-trans,Delta(8)-cis-leukotriene B4 in the cytoplasm. leukotriene A4 hydrolase (EC 3.3.2.6), encoded by LAP2 [YNL045W]. PMID 11601994.
- H2O + leukotriene A4 <-> Delta(6)-trans,Delta(8)-cis-leukotriene B4 in the nucleus. leukotriene A4 hydrolase (EC 3.3.2.6), encoded by LAP2 [YNL045W]. PMID 11601994.
- H2O + leukotriene A4 <-> leukotriene B4 in the cytoplasm. leukotriene A4 hydrolase (EC 3.3.2.6), encoded by LAP2 [YNL045W]. PMID 11601994. KEGG R03057; MetaNetX MNXR107919.
- H2O + leukotriene A4 <-> leukotriene B4 in the nucleus. leukotriene A4 hydrolase (EC 3.3.2.6), encoded by LAP2 [YNL045W]. PMID 11601994. KEGG R03057; MetaNetX MNXR107919.